One subsystem of AGORA2 Escherichia coli 99 1775, a genome-scale metabolic model of Escherichia coli 99 1775, version 2.01: 45 reactions and 68 genes.

1. 1-Pyrroline-4-hydroxy-2-carboxylate aminohydrolase (decyclizing), EC 3.5.4.22
   1-Pyrroline-4-hydroxy-2-carboxylate + H2O + H+ <=> 2,5-Dioxopentanoate + Ammonium  (cytosol)
   Genes: BB93_RS21270
   MetaNetX MNXR93752

2. 5-deoxyadenosine nuclosidase
   5-Deoxyadenosine + H2O => 5-deoxyribose + Adenine  (cytosol)

3. Trans-aconitate methyltransferase, EC 2.1.1.144
   trans-Aconitate + S-Adenosyl-L-methionine => E-3-carboxy-2-pentenedioate 6-methyl ester + S-Adenosyl-L-homocysteine  (cytosol)
   Genes: WP_001286577.1 or BB93_RS15095
   MetaNetX MNXR441

4. S-Adenosyl-L-methionine:[myelin-basic-protein]-arginine N-omega methyltransferase
   S-Adenosyl-L-methionine + [Myeline basic protein] L-arginine <=> S-Adenosyl-L-homocysteine + H+ + [Myeline basic protein] N(omega)-methyl-L-arginine  (cytosol)
   Genes: WP_000096047.1

5. acetylornithine transaminase, EC 2.6.1.11
   N(2)-acetyl-L-ornithine + 2-Oxoglutarate <=> 2-acetamido-5-oxopentanoate + L-glutamate  (cytosol)
   Genes: 1005438.3.4429_7.peg
   MetaNetX MNXR30610

6. glutamate 5-kinase, EC 2.7.2.11
   ATP + L-glutamate => ADP + L-Glutamate 5-phosphate  (cytosol)
   Genes: 1005438.3.304.peg
   MetaNetX MNXR32778

7. glutamate-5-semialdehyde dehydrogenase, EC 1.2.1.41
   L-Glutamate 5-phosphate + H+ + NADPH => L-Glutamate 5-semialdehyde + NADP+ + phosphate  (cytosol)

8. ornithine transacetylase, EC 2.3.1.35
   N(2)-acetyl-L-ornithine + L-glutamate <=> N-acetyl-L-glutamate(2-) + Ornithine  (cytosol)
   Genes: 1005438.3.4428.peg
   MetaNetX MNXR32051

9. acetylglutamate kinase, EC 2.7.2.8
   N-acetyl-L-glutamate(2-) + ATP => N-acetyl-L-gamma-glutamyl phosphate(3-) + ADP  (cytosol)
   MetaNetX MNXR382

10. L-Arginine:glycine amidinotransferase
   4-Aminobutanoate + L-arginine <=> 4-Guanidinobutanoate + Ornithine  (cytosol)
   Genes: BB93_RS19340 or BB93_RS01140 or BB93_RS10575 or BB93_RS03350

11. 4-Guanidinobutanoate amidinohydrolase
   4-Guanidinobutanoate + H2O <=> 4-Aminobutanoate + Urea  (cytosol)
   Genes: WP_001301830.1 or BB93_RS21660

12. urease, EC 3.5.1.5
   H2O + 2 H+ + Urea => CO2 + 2 Ammonium  (cytosol)
   Genes: (BB93_RS0124250 and BB93_RS17930 and BB93_RS17935) or (BB93_RS17940 and (WP_000966485.1 or BB93_RS17925) and (BB93_RS17915 or WP_001021389.1) and (BB93_RS17920 or WP_001142971.1))
   MetaNetX MNXR84402

13. Adenosylmethionine Decarboxylase, EC 4.1.1.50
   S-Adenosyl-L-methionine + H+ => S-Adenosylmethioninamine + CO2  (cytosol)
   Genes: BB93_RS23055
   Rhea 15984; KEGG R00178; MetaNetX MNXR95455

14. allophanate hydrolase, EC 3.5.1.54
   Allophanate + H2O + 3 H+ => 2 CO2 + 2 Ammonium  (cytosol)
   Genes: BB93_RS20085 and BB93_RS20080
   MetaNetX MNXR81667

15. amidase, EC 3.5.1.4
   4-Guanidinobutanamide + H2O => 4-Guanidinobutanoate + Ammonium  (cytosol)
   Genes: BB93_RS22255
   MetaNetX MNXR81677

16. amidase, EC 3.5.1.4
   H2O + 2-Phenylacetamide => Ammonium + phenylacetate  (cytosol)
   Genes: BB93_RS22255
   MetaNetX MNXR81678

17. amidase, EC 3.5.1.4
   Acetamide + H2O => Acetate + Ammonium  (cytosol)
   Genes: BB93_RS22255
   MetaNetX MNXR81680

18. amidase, EC 3.5.1.4
   Acrylamide + H2O => acrylate + Ammonium  (cytosol)
   Genes: BB93_RS22255
   MetaNetX MNXR81681

19. arginine decarboxylase, EC 4.1.1.19
   L-arginine + H+ => agmatinium(2+) + CO2  (cytosol)
   Genes: BB93_RS02480 or BB93_RS08225 or (WP_001295380.1 or WP_000978640.1)
   MetaNetX MNXR778

20. agmatinase, EC 3.5.3.11
   agmatinium(2+) + H2O => Putrescine + Urea  (cytosol)
   Genes: BB93_RS08235 or WP_000105566.1
   MetaNetX MNXR558

21. Spermidine:putrescine 4-aminobutyltransferase
   Putrescine + Spermidine <=> trimethylenediaminium + Homospermidine  (cytosol)
   Genes: WP_001301705.1 or BB93_RS03390

22. Putrescine:putrescine 4-aminobutyltransferase (ammonia-forming)
   2 Putrescine <=> Homospermidine + Ammonium  (cytosol)
   Genes: BB93_RS03390 or WP_001301705.1

23. Putrescine Transaminase, EC 2.6.1.29
   2-Oxoglutarate + Putrescine => 4-Aminobutanal + L-glutamate  (cytosol)
   Genes: BB93_RS07570 or WP_001297164.1
   MetaNetX MNXR32288

24. Arginine racemase
   L-arginine <=> D-arginine  (cytosol)
   Genes: BB93_RS11050 or BB93_RS03860

25. Arginine succinyltransferase, EC 2.3.1.109
   L-arginine + Succinyl-CoA => CoA + H+ + N2-Succinyl-L-arginine  (cytosol)
   Genes: BB93_RS14045 or WP_000989419.1
   MetaNetX MNXR879

26. Succinylarginine dihydrolase, EC 2.6.1.69
   2 H2O + 2 H+ + N2-Succinyl-L-arginine => CO2 + 2 Ammonium + N2-Succinyl-L-ornithine  (cytosol)
   Genes: BB93_RS14055 or WP_000995025.1
   MetaNetX MNXR84149

27. Succinylornithine transaminase, EC 2.6.1.81
   2-Oxoglutarate + N2-Succinyl-L-ornithine => L-glutamate + N2-Succinyl-L-glutamate 5-semialdehyde  (cytosol)
   Genes: BB93_RS14040
   MetaNetX MNXR32423

28. Succinylglutamic semialdehyde dehydrogenase, EC 1.2.1.71
   H2O + NAD+ + N2-Succinyl-L-glutamate 5-semialdehyde => 2 H+ + NADH + N2-Succinyl-L-glutamate  (cytosol)
   Genes: BB93_RS14050
   MetaNetX MNXR4831

29. Succinylglutamate desuccinylase, EC 3.5.1.96
   H2O + N2-Succinyl-L-glutamate => L-glutamate + Succinate  (cytosol)
   Genes: (WP_000368529.1 or BB93_RS14060) or (BB93_RS14060 or WP_000368529.1)
   MetaNetX MNXR32394

30. Carbamate kinase
   ATP + CO2 + Ammonium => ADP + Carbamoyl phosphate + 2 H+  (cytosol)
   Genes: BB93_RS20850 or WP_000855395.1 or WP_000038002.1

31. N-acetylornithine carbamoyltransferase, EC 2.1.3.9
   N(2)-acetyl-L-ornithine + Carbamoyl phosphate => N-Acetyl-L-citrulline + phosphate  (cytosol)
   Genes: BB93_RS08245 or WP_000098609.1 or WP_000087269.1 or BB93_RS10570
   MetaNetX MNXR8742

32. Creatinine iminohydrolase
   creatinine + H2O + H+ <=> N-Methylhydantoin + Ammonium  (cytosol)
   Genes: WP_001176295.1 or BB93_RS16085

33. L-Erythro-4-Hydroxyglutamate:2-Oxoglutarate Aminotransferase, EC 2.6.1.1
   2-Oxoglutarate + erythro-4-hydroxy-L-glutamate(1-) => 4-hydroxy-2-oxoglutarate(2-) + L-glutamate  (cytosol)
   Genes: BB93_RS18795
   MetaNetX MNXR33771

34. 2-dehydro-3-deoxy-phosphogluconate aldolase, EC 4.1.2.14
   4-hydroxy-2-oxoglutarate(2-) <=> glyoxylate + Pyruvate  (cytosol)
   Genes: (BB93_RS13525 and BB93_RS13525) or BB93_RS13525
   MetaNetX MNXR1487

35. gamma-glutamyl-gamma aminobutyric acid dehydrogenase, EC 1.2.1.-
   gamma-glutamyl-gamma-butyraldehyde + H2O + NADP+ <=> gamma-glutamyl-gamma aminobutyric acid + 2 H+ + NADPH  (cytosol)
   Genes: BB93_RS15945 or (WP_000799956.1 or BB93_RS06150)
   MetaNetX MNXR2598

36. Gamma-glutamyl-gamma aminobutyric acid dehydrogenase, NAD, EC 1.2.1.-
   gamma-glutamyl-gamma-butyraldehyde + H2O + NAD+ <=> gamma-glutamyl-gamma aminobutyric acid + 2 H+ + NADH  (cytosol)
   Genes: BB93_RS15945 or (WP_000799956.1 or BB93_RS06150)
   MetaNetX MNXR85589

37. methylthioadenosine nucleosidase, EC 3.2.2.16
   5-Methylthioadenosine + H2O => 5-Methylthio-D-ribose + Adenine  (cytosol)
   Genes: BB93_RS22850 and BB93_RS22850
   MetaNetX MNXR3638

38. L-ProlineNADP+ 5-oxidoreductase, EC 1.5.1.2
   NADP+ + L-proline <=> 1-Pyrroline-5-carboxylate + 2 H+ + NADPH  (cytosol)
   Genes: BB93_RS21430 or WP_001301911.1
   MetaNetX MNXR7299

39. L-ProlineNAD+ 5-Oxidoreductase, EC 1.5.1.2, 1.5.99.8
   NAD+ + L-proline => 1-Pyrroline-5-carboxylate + 2 H+ + NADH  (cytosol)
   Genes: BB93_RS21430 or WP_001301911.1
   Rhea 14108; KEGG R01248; MetaNetX MNXR102303

40. Proline Dehydrogenase, EC 1.5.-.-, 1.5.99.8
   FAD + L-proline => 1-Pyrroline-5-carboxylate + FADH2 + H+  (cytosol)
   Genes: BB93_RS18190
   KEGG R10507; MetaNetX MNXR103187

41. Proline dehydrogenase (trans-4-Hydroxy-L-proline), EC 1.5.99.8
   trans-4-hydroxy-L-proline + FAD <=> L-1-Pyrroline-3-hydroxy-5-carboxylate + FADH2 + H+  (cytosol)
   Genes: BB93_RS18190
   MetaNetX MNXR85051

42. Glutathionylspermidine amidase, EC 3.5.1.78
   Glutathionylspermidine + H2O => Reduced glutathione + Spermidine  (cytosol)
   Genes: BB93_RS07980
   MetaNetX MNXR2822

43. Glutathionylspermidine synthetase, EC 6.3.1.8
   ATP + Reduced glutathione + Spermidine => ADP + Glutathionylspermidine + H+ + phosphate  (cytosol)
   Genes: BB93_RS07980
   MetaNetX MNXR2823

44. Spermidine acetyltransferase, EC 2.3.1.57
   Acetyl-CoA + Spermidine => N(1)-acetylspermidinium(2+) + CoA + H+  (cytosol)
   Genes: BB93_RS14850 or WP_001138581.1
   MetaNetX MNXR104491

45. Spermidine acetyltransferase (N8), EC 2.3.1.57, 2.6.1.29
   Acetyl-CoA + Spermidine => CoA + H+ + N(8)-acetylspermidinium(2+)  (cytosol)
   Genes: WP_001138581.1 or BB93_RS14850
   MetaNetX MNXR104492

Subsystem: Arginine and proline metabolism